KBase model GCF_001618885.1: Butanoate metabolism
Organism: Staphylococcus condimenti
5 reactions and 5 genes.
The model file names no subsystems; reactions are grouped by the subsystem or pathway that their identifiers have in BiGG, VMH, KEGG or MetaCyc, so a group may be only a fragment of its pathway.

1. (R,R)-Butane-2,3-diol:NAD+ oxidoreductase (rxn02112_c0), EC 1.1.1.4
   NAD + BDOH ⇌ NADH + H+ + ACTN  (cytosol)
   Genes: A4G25_RS07410

2. Acetoin:NAD+ oxidoreductase (rxn01685_c0), EC 1.1.1.-, 1.1.1.304, 1.1.1.5
   NAD + ACTN ⇌ NADH + H+ + DTYL  (cytosol)
   Genes: A4G25_RS07410

3. Acetoacetate:CoA ligase (AMP-forming) (rxn00988_c0), EC 6.2.1.16
   ATP + CoA + Acetoacetate → PPi + AMP + H+ + Acetoacetyl-CoA  (cytosol)
   Genes: A4G25_RS09770 and A4G25_RS08190

4. butanoyl-CoA:phosphate butanoyltransferase (rxn00871_c0), EC 2.3.1.19
   Phosphate + Butyryl-CoA ⇌ CoA + Butanoylphosphate  (cytosol)
   Genes: A4G25_RS01760

5. ATP:butanoate 1-phosphotransferase (rxn01236_c0), EC 2.7.2.7
   ATP + Butyrate ⇌ ADP + Butanoylphosphate  (cytosol)
   Genes: A4G25_RS01765

Genes: A4G25_RS07410, A4G25_RS09770, A4G25_RS08190, A4G25_RS01760, A4G25_RS01765